Transport in an organism or community that the file does not name
Subsystem of SRR9206399.asm1 (Gibbons-Lab/2021_microbiome_course_data), a genome-scale metabolic model of an organism or community that the file does not name. It holds 158 reactions and 90 genes.
The model file names no subsystems; reactions are grouped by the subsystem or pathway that their identifiers have in BiGG, VMH, KEGG or MetaCyc, so a group may be only a fragment of its pathway.

reaction | equation | compartment | EC | gene rule | PMID
2PGLYCt6: 2 Phosphoglycolate transport inout via proton symport | 2-Phosphoglycolate [extracellular space] + H+ [extracellular space] ⇌ 2-Phosphoglycolate [cytosol] + H+ [cytosol] | several | - | - | -
3MBAt6: 3 methylbutanoic acid transport H symport | 3 methylbutanoic acid [cytosol] + H+ [cytosol] ⇌ 3 methylbutanoic acid [extracellular space] + H+ [extracellular space] | several | - | - | -
4HPRO_LT_Et: Trans-4-Hydroxy-L-proline transport (transport mechanism unknown - evidence from biolog data) | Trans 4 Hydroxy L proline [extracellular space] ⇌ Trans 4 Hydroxy L proline [cytosol] | several | - | - | -
5MTRt2: 5 Methylthio D ribose transport inout via proton symport | 5-Methylthio-D-ribose [extracellular space] + H+ [extracellular space] → 5-Methylthio-D-ribose [cytosol] + H+ [cytosol] | several | - | - | -
ALAGLNtr: Dipeptide transport via ABC system ala-gln | Ala-Gln [extracellular space] + ATP [cytosol] + H2O [cytosol] → ADP [cytosol] + Ala-Gln [cytosol] + H+ [cytosol] + Phosphate [cytosol] | several | - | k141_53_176 | -
ALAGLYtr: Dipeptide transport via ABC system ala-gly | L-alanylglycine [extracellular space] + ATP [cytosol] + H2O [cytosol] → ADP [cytosol] + L-alanylglycine [cytosol] + H+ [cytosol] + Phosphate [cytosol] | several | - | k141_53_176 | -
ALAHIStr: Dipeptide transport via ABC system ala-his | Ala-His [extracellular space] + ATP [cytosol] + H2O [cytosol] → ADP [cytosol] + Ala-His [cytosol] + H+ [cytosol] + Phosphate [cytosol] | several | - | k141_53_176 | -
ALALEUt: Dipeptide transport via ABC system ala-leu | Ala-Leu [extracellular space] + ATP [cytosol] + H2O [cytosol] → ADP [cytosol] + Ala-Leu [cytosol] + H+ [cytosol] + Phosphate [cytosol] | several | - | k141_53_176 | -
ALATHRtr: Dipeptide transport via ABC system ala-thr | Ala-L-Thr-L [extracellular space] + ATP [cytosol] + H2O [cytosol] → ADP [cytosol] + Ala-L-Thr-L [cytosol] + H+ [cytosol] + Phosphate [cytosol] | several | - | k141_53_176 | -
ALAabc: L-alanine transport via ABC system | L-Alanine [extracellular space] + ATP [cytosol] + H2O [cytosol] → ADP [cytosol] + L-Alanine [cytosol] + H+ [cytosol] + Phosphate [cytosol] | several | - | k141_30_150 or k141_55_305 or k141_57_22 or k141_80_61 | -
ARBt2r: L-arabinose transport via proton symport | L-Arabinose [extracellular space] + H+ [extracellular space] → L-Arabinose [cytosol] + H+ [cytosol] | several | - | k141_16_132 or k141_72_111 | -
ASNt2r: L asparagine reversible transport via proton symport | L-Asparagine [extracellular space] + H+ [extracellular space] → L-Asparagine [cytosol] + H+ [cytosol] | several | - | k141_16_379 | -
ASPabc: L-aspartate transport via ABC system | L-Aspartate [extracellular space] + ATP [cytosol] + H2O [cytosol] → ADP [cytosol] + L-Aspartate [cytosol] + H+ [cytosol] + Phosphate [cytosol] | several | 3.6.3.21 | k141_30_150 or k141_57_22 or k141_80_61 | -
ASPt2r: L aspartate reversible transport via proton symport | L-Aspartate [extracellular space] + H+ [extracellular space] → L-Aspartate [cytosol] + H+ [cytosol] | several | - | k141_16_379 | -
BTNt: Biotin ABC transporter | ATP [cytosol] + Biotin [extracellular space] + H2O [cytosol] → ADP [cytosol] + Biotin [cytosol] + H+ [cytosol] + Phosphate [cytosol] | several | - | k141_56_19 | -
CA2abc1: Calcium efflux  via ABC system | ATP [cytosol] + Calcium [cytosol] + H2O [cytosol] → ADP [cytosol] + Calcium [extracellular space] + H+ [cytosol] + Phosphate [cytosol] | several | 3.6.3.8 | k141_80_91 | -
CD2abc1: Cadmium transport out via ABC system | ATP [cytosol] + Cadmium [cytosol] + H2O [cytosol] → ADP [cytosol] + Cadmium [extracellular space] + H+ [cytosol] + Phosphate [cytosol] | several | 3.6.3.3, 3.6.3.46 | k141_78_265 or k141_80_76 | -
CHLabc: Choline transport via ABC system | ATP [cytosol] + Choline [extracellular space] + H2O [cytosol] → ADP [cytosol] + Choline [cytosol] + H+ [cytosol] + Phosphate [cytosol] | several | - | k141_42_85 or (k141_31_144 and k141_42_85) | -
CHOLSabc_1: Choline sulfate transport in via ABC system | ATP [cytosol] + Choline sulfate [extracellular space] + H2O [cytosol] → ADP [cytosol] + Choline sulfate [cytosol] + H+ [cytosol] + Phosphate [cytosol] | several | - | k141_42_85 | -
COAt | CoA [extracellular space] ⇌ CoA [cytosol] | several | - | - | -
CRNabc: L-carnitine transport via ABC system | ATP [cytosol] + L-Carnitine [extracellular space] + H2O [cytosol] → ADP [cytosol] + L-Carnitine [cytosol] + H+ [cytosol] + Phosphate [cytosol] | several | - | k141_42_85 | -
CYSabc: L-cysteine transport via ABC system | ATP [cytosol] + L-Cysteine [extracellular space] + H2O [cytosol] → ADP [cytosol] + L-Cysteine [cytosol] + H+ [cytosol] + Phosphate [cytosol] | several | 3.6.3.21 | k141_30_150 or k141_57_22 or k141_80_61 | -
Clt: Major Facilitator(MFS) TCDB:2.A.1.14.6 | Chloride [extracellular space] ⇌ Chloride [cytosol] | several | - | k141_55_174 | -
DALAt2r: D-alanine transport via proton symport | D-Alanine [extracellular space] + H+ [extracellular space] → D-Alanine [cytosol] + H+ [cytosol] | several | - | k141_20_67 | -
DDCAt2pp: Dodecanoate transport via proton symport | Dodecanoate (n-C12:0) [periplasm] + H+ [periplasm] → Dodecanoate (n-C12:0) [cytosol] + H+ [cytosol] | several | - | - | -
DIPEPabc1: Dipeptide transport via ABC system  ala asp | Ala L asp L [extracellular space] + ATP [cytosol] + H2O [cytosol] → ADP [cytosol] + Ala L asp L [cytosol] + H+ [cytosol] + Phosphate [cytosol] | several | - | k141_53_176 | -
DIPEPabc10: Dipeptide transport via ABC system  gly glu | ATP [cytosol] + Gly glu L [extracellular space] + H2O [cytosol] → ADP [cytosol] + Gly glu L [cytosol] + H+ [cytosol] + Phosphate [cytosol] | several | - | k141_53_176 | -
DIPEPabc12: Dipeptide transport via ABC system  met ala | ATP [cytosol] + H2O [cytosol] + Met L ala L C8H16N2O3S [extracellular space] → ADP [cytosol] + H+ [cytosol] + Met L ala L C8H16N2O3S [cytosol] + Phosphate [cytosol] | several | - | k141_53_176 | -
DIPEPabc13: Dipeptide transport via ABC system  gly asp | ATP [cytosol] + Gly asp L [extracellular space] + H2O [cytosol] → ADP [cytosol] + Gly asp L [cytosol] + H+ [cytosol] + Phosphate [cytosol] | several | - | k141_53_176 | -
DIPEPabc14: Dipeptide transport via ABC system  gly pro L | ATP [cytosol] + Gly pro L C7H12N2O3 [extracellular space] + H2O [cytosol] → ADP [cytosol] + Gly pro L C7H12N2O3 [cytosol] + H+ [cytosol] + Phosphate [cytosol] | several | - | k141_53_176 | -
DIPEPabc15: Dipeptide transport via ABC system  cgly | ATP [cytosol] + Cys Gly [extracellular space] + H2O [cytosol] → ADP [cytosol] + Cys Gly [cytosol] + H+ [cytosol] + Phosphate [cytosol] | several | - | k141_53_176 | -
DIPEPabc3: Dipeptide transport via ABC system  ala glu | Ala L glu L [extracellular space] + ATP [cytosol] + H2O [cytosol] → ADP [cytosol] + Ala L glu L [cytosol] + H+ [cytosol] + Phosphate [cytosol] | several | - | k141_53_176 | -
DIPEPabc8: Dipeptide transport via ABC system  gly asn | ATP [cytosol] + Gly asn L [extracellular space] + H2O [cytosol] → ADP [cytosol] + Gly asn L [cytosol] + H+ [cytosol] + Phosphate [cytosol] | several | - | k141_53_176 | -
DRIBtex_1: 5-Deoxy-D-ribose transport by diffusion | 5'-deoxyribose [cytosol] → 5'-deoxyribose [extracellular space] | several | - | - | -
DSERt2: D-serine transport via proton symport | H+ [extracellular space] + D-Serine [extracellular space] → H+ [cytosol] + D-Serine [cytosol] | several | - | k141_20_67 | -
DXYLUDtex: 1-deoxy-d-xyluose transport | 1-deoxy-D-xylulose [extracellular space] ⇌ 1-deoxy-D-xylulose [periplasm] | several | - | - | -
FE2abc: Iron (II) transport via ABC system | ATP [cytosol] + Fe2+ [extracellular space] + H2O [cytosol] → ADP [cytosol] + Fe2+ [cytosol] + H+ [cytosol] + Phosphate [cytosol] | several | - | k141_72_310 or k141_91_147 or k141_91_81 or (k141_72_310 and k141_81_14) | -
FE3abc: Iron (III) transport via ABC system | ATP [cytosol] + Iron (Fe3+) [extracellular space] + H2O [cytosol] → ADP [cytosol] + Iron (Fe3+) [cytosol] + H+ [cytosol] + Phosphate [cytosol] | several | 3.6.3.30 | k141_44_24 or k141_53_11 or k141_57_22 or k141_72_310 or k141_72_311 or k141_81_13 or (k141_44_24 and k141_72_311) or (k141_57_22 and k141_72_311) or (k141_72_310 and k141_72_311) or (k141_72_311 and k141_81_13) | -
FEDCabc: Iron  III  dicitrate transport via ABC system | ATP [cytosol] + 2 Citrate [extracellular space] + Iron (Fe3+) [extracellular space] + H2O [cytosol] → ADP [cytosol] + 2 Citrate [cytosol] + Iron (Fe3+) [cytosol] + H+ [cytosol] + Phosphate [cytosol] | several | - | k141_53_57 or (k141_44_24 and k141_72_311) or (k141_44_24 and k141_81_14) or (k141_72_310 and k141_72_311) or (k141_72_310 and k141_81_14) | -
FRUt3: D-fructose transport in via proton symport (periplasm) | D-Fructose [periplasm] + H+ [periplasm] → D-Fructose [cytosol] + H+ [cytosol] | several | - | k141_57_145 | -
GALCTNt2r: D-galactonate transport via proton symport, reversible | D-Galactonate [extracellular space] + H+ [extracellular space] → D-Galactonate [cytosol] + H+ [cytosol] | several | - | k141_79_70 | -
GALCTRt2: Galactarate transport in via proton symport | D Galactarate [extracellular space] + H+ [extracellular space] → D Galactarate [cytosol] + H+ [cytosol] | several | - | - | -
GALTpts: Galactitol transport via PEP:Pyr PTS | Galactitol [extracellular space] + Phosphoenolpyruvate [cytosol] → Galactitol 1-phosphate [cytosol] + Pyruvate [cytosol] | several | - | k141_55_47 | -
GALpts: Galactose transport via PTS | D-Galactose [extracellular space] + Phosphoenolpyruvate [cytosol] ⇌ D-Galactose 6-phosphate [cytosol] + Pyruvate [cytosol] | several | - | - | -
GALURt2r: D-galacturonate transport via proton symport, reversible | D-Galacturonate [extracellular space] + H+ [extracellular space] → D-Galacturonate [cytosol] + H+ [cytosol] | several | - | k141_55_50 or k141_79_70 | -
GALt2: D galactose transport in via proton symport | D-Galactose [extracellular space] + H+ [extracellular space] → D-Galactose [cytosol] + H+ [cytosol] | several | - | k141_30_98 or k141_72_111 or k141_91_77 | -
GLCNt2ir: D gluconate transport via proton symport | D Gluconate [extracellular space] + H+ [extracellular space] → D Gluconate [cytosol] + H+ [cytosol] | several | - | - | -
GLCNt2r: D-gluconate transport via proton symport, reversible | D-Gluconate [extracellular space] + H+ [extracellular space] → D-Gluconate [cytosol] + H+ [cytosol] | several | - | k141_16_283 | -
GLCURt2r: D-glucuronate transport via proton symport, reversible | D-Glucuronate [extracellular space] + H+ [extracellular space] → D-Glucuronate [cytosol] + H+ [cytosol] | several | - | k141_55_50 or k141_79_70 | -
GLNabc: L-glutamine transport via ABC system | ATP [cytosol] + L-Glutamine [extracellular space] + H2O [cytosol] → ADP [cytosol] + L-Glutamine [cytosol] + H+ [cytosol] + Phosphate [cytosol] | several | 3.6.3.21 | k141_30_150 or k141_31_144 or k141_31_20 or k141_57_22 or k141_80_61 | -
GLUCAN2abc: Glucan transport via ATP transporter | ATP [cytosol] + Beta-1,3/1,4-glucan (Barley, n=6, Glc beta1->3,4 Glc) [extracellular space] + H2O [cytosol] → ADP [cytosol] + Beta-1,3/1,4-glucan (Barley, n=6, Glc beta1->3,4 Glc) [cytosol] + H+ [cytosol] + Phosphate [cytosol] | several | - | - | -
GLUCANabc: Glucan transport via ATP transporter | ATP [cytosol] + Beta-1,3/1,4-glucan (Barley, n=4, Glc beta1->3,4 Glc) [extracellular space] + H2O [cytosol] → ADP [cytosol] + Beta-1,3/1,4-glucan (Barley, n=4, Glc beta1->3,4 Glc) [cytosol] + H+ [cytosol] + Phosphate [cytosol] | several | - | - | -
GLUabc: L-glutamate transport via ABC system | ATP [cytosol] + L-Glutamate [extracellular space] + H2O [cytosol] → ADP [cytosol] + L-Glutamate [cytosol] + H+ [cytosol] + Phosphate [cytosol] | several | 3.6.3.21 | k141_30_150 or k141_53_293 or k141_57_22 or k141_80_61 | -
GLY3Pt2: Glycerol 3 phosphate transport in via proton symport | Glycerol 3-phosphate [extracellular space] + H+ [extracellular space] → Glycerol 3-phosphate [cytosol] + H+ [cytosol] | several | - | k141_30_182 | -
GLYBabc: Glycine betaine transport via ABC system | ATP [cytosol] + Glycine betaine [extracellular space] + H2O [cytosol] → ADP [cytosol] + Glycine betaine [cytosol] + H+ [cytosol] + Phosphate [cytosol] | several | - | k141_42_85 or (k141_31_144 and k141_42_85) or (k141_42_85 and k141_42_86) or (k141_42_85 and k141_42_86 and k141_42_87) | -
GLYC3Pt6: Glycerol-3-phosphate : phosphate antiporter | Glycerol 3-phosphate [extracellular space] + Phosphate [cytosol] → Glycerol 3-phosphate [cytosol] + Phosphate [extracellular space] | several | - | k141_30_182 | -
GLYCYSabc: Gly-Cys ABC transporters | ATP [cytosol] + Gly-Cys [extracellular space] + H2O [cytosol] → ADP [cytosol] + Gly-Cys [cytosol] + Phosphate [cytosol] | several | - | k141_53_176 | -
GLYGLNtr: Dipeptide transport via ABC system gly-gln | ATP [cytosol] + Gly-Gln [extracellular space] + H2O [cytosol] → ADP [cytosol] + Gly-Gln [cytosol] + H+ [cytosol] + Phosphate [cytosol] | several | - | k141_53_176 | -
GLYGLYGLNtr: Tripeptide transport | ATP [cytosol] + Glycine-glycine-glutamine tripeptide [extracellular space] + H2O [cytosol] → ADP [cytosol] + Glycine-glycine-glutamine tripeptide [cytosol] + H+ [cytosol] + Phosphate [cytosol] | several | - | k141_53_176 | -
GLYLEUtr: Gly-Leu ABC transporters | ATP [cytosol] + Gly-Leu [extracellular space] + H2O [cytosol] → ADP [cytosol] + Gly-Leu [cytosol] + Phosphate [cytosol] | several | - | k141_53_176 | -
GLYMETtr: Dipeptide transport via ABC system gly-met | ATP [cytosol] + Gly-Met [extracellular space] + H2O [cytosol] → ADP [cytosol] + Gly-Met [cytosol] + H+ [cytosol] + Phosphate [cytosol] | several | - | k141_53_176 | -
GLYPHEtr: Gly-Phe ABC transporters | ATP [cytosol] + Gly-Phe [extracellular space] + H2O [cytosol] → ADP [cytosol] + Gly-Phe [cytosol] + Phosphate [cytosol] | several | - | k141_53_176 | -
GLYTYRabc: Gly-Try ABC transporters | ATP [cytosol] + Gly-Tyr [extracellular space] + H2O [cytosol] → ADP [cytosol] + Gly-Tyr [cytosol] + Phosphate [cytosol] | several | - | k141_53_176 | -
GLYabcpp: Glycine transport via ABC system | ATP [cytosol] + Glycine [periplasm] + H2O [cytosol] → ADP [cytosol] + Glycine [cytosol] + H+ [cytosol] + Phosphate [cytosol] | several | - | k141_10_136 or k141_80_61 | -
GTHRDt2_1: Glutathione transport | ATP [cytosol] + Reduced glutathione [extracellular space] + H2O [cytosol] → ADP [cytosol] + Reduced glutathione [cytosol] + H+ [cytosol] + Phosphate [cytosol] | several | - | k141_30_150 | -
H2St1: H2s transport (diffusion) | Hydrogen sulfide [cytosol] ⇌ Hydrogen sulfide [extracellular space] | several | - | none (spontaneous) | -
HCO3abc: Bicarbonate transport via ABC | ATP [cytosol] + H2O [cytosol] + Bicarbonate [extracellular space] → ADP [cytosol] + H+ [cytosol] + Bicarbonate [cytosol] + Phosphate [cytosol] | several | - | k141_91_81 | -
HEMEti: Heme transport via ABC system | ATP [cytosol] + H2O [cytosol] + Protoheme [extracellular space] → ADP [cytosol] + H+ [cytosol] + Protoheme [cytosol] + Phosphate [cytosol] | several | 3.6.3.41 | k141_81_14 | -
HISabc: L-histidine transport via ABC system | ATP [cytosol] + H2O [cytosol] + L-Histidine [extracellular space] → ADP [cytosol] + H+ [cytosol] + L-Histidine [cytosol] + Phosphate [cytosol] | several | 3.6.3.21 | k141_30_150 or k141_55_303 or k141_57_22 or k141_80_61 | -
HMPPtr: Hydroxymethl pyrimidine phosphate ABC transport | 4-Amino-5-hydroxymethyl-2-methylpyrimidine [extracellular space] + ATP [cytosol] + H2O [cytosol] → 4-Amino-5-hydroxymethyl-2-methylpyrimidine [cytosol] + ADP [cytosol] + H+ [cytosol] + Phosphate [cytosol] | several | - | k141_91_8 | -
HMR_9610: Na+/succinate symporter | Sodium [extracellular space] + Succinate [extracellular space] → Sodium [cytosol] + Succinate [cytosol] | several | - | k141_53_93 | -
HPACt2r: Ydroxyphenylacetate transport in via proton symporter | 4-Hydroxyphenylacetate [extracellular space] + H+ [extracellular space] → 4-Hydroxyphenylacetate [cytosol] + H+ [cytosol] | several | - | - | -
ILEabc: L-isoleucine transport via ABC system | ATP [cytosol] + H2O [cytosol] + L-Isoleucine [extracellular space] → ADP [cytosol] + H+ [cytosol] + L-Isoleucine [cytosol] + Phosphate [cytosol] | several | - | k141_30_150 or k141_55_305 or k141_57_22 or k141_80_61 | -
INSTabc: Inositol transport in via ABC transport | ATP [cytosol] + H2O [cytosol] + Myo-Inositol [extracellular space] → ADP [cytosol] + H+ [cytosol] + Myo-Inositol [cytosol] + Phosphate [cytosol] | several | - | k141_62_78 | -
INSTt2: Inositol transport in via proton symport | H+ [extracellular space] + Myo-Inositol [extracellular space] → H+ [cytosol] + Myo-Inositol [cytosol] | several | - | k141_10_99 or k141_72_111 | -
LCYSTabc: Cysteate transport via ABC system | L-Cysteate [extracellular space] + ATP [cytosol] + H2O [cytosol] → L-Cysteate [cytosol] + ADP [cytosol] + H+ [cytosol] + Phosphate [cytosol] | several | - | k141_78_319 | -
LEUabc: L-leucine transport via ABC system | ATP [cytosol] + H2O [cytosol] + L-Leucine [extracellular space] → ADP [cytosol] + H+ [cytosol] + L-Leucine [cytosol] + Phosphate [cytosol] | several | - | k141_30_150 or k141_55_305 or k141_57_22 or k141_80_61 | -
LIPOPBt: Lipoate transport via proton symport | H+ [extracellular space] + Lipoate [extracellular space] → H+ [cytosol] + Lipoate [cytosol] | several | - | k141_11_30 | -
LMN2abc: Laminoribiose transport via ABC-transporter | ATP [cytosol] + H2O [cytosol] + Laminaribiose [extracellular space] → ADP [cytosol] + H+ [cytosol] + Laminaribiose [cytosol] + Phosphate [cytosol] | several | - | - | -
LYSGLUGLYtr: Tripeptide transport | ATP [cytosol] + H2O [cytosol] + Lysine-glutamine-glycine tripeptide [extracellular space] → ADP [cytosol] + H+ [cytosol] + Lysine-glutamine-glycine tripeptide [cytosol] + Phosphate [cytosol] | several | - | k141_53_176 | -
MAL_D_Et: D-Malate transport (transport mechanism unknown - evidence from biolog data) | D-Malate [extracellular space] ⇌ D-Malate [cytosol] | several | - | - | -
MALt2r: L malate reversible transport via proton symport | H+ [extracellular space] + L-Malate [extracellular space] → H+ [cytosol] + L-Malate [cytosol] | several | - | k141_16_379 | -
MALt4: Namalate symporter | L-Malate [extracellular space] + Sodium [extracellular space] → L-Malate [cytosol] + Sodium [cytosol] | several | - | k141_53_93 | -
MANTTRabc: Mannotetraose transport via ABC transporter | ATP [cytosol] + H2O [cytosol] + Mannotetraose [extracellular space] → ADP [cytosol] + H+ [cytosol] + Mannotetraose [cytosol] + Phosphate [cytosol] | several | - | - | -
METSRabc: L methionine R oxide transport via ABC system | ATP [cytosol] + H2O [cytosol] + L methionine R oxide [extracellular space] → ADP [cytosol] + H+ [cytosol] + L methionine R oxide [cytosol] + Phosphate [cytosol] | several | - | k141_42_85 | -
METSabc: L methionine S oxide transport via ABC system | ATP [cytosol] + H2O [cytosol] + L Methionine S oxide [extracellular space] → ADP [cytosol] + H+ [cytosol] + L Methionine S oxide [cytosol] + Phosphate [cytosol] | several | - | k141_42_85 | -
METabc: L-methionine transport via ABC system | ATP [cytosol] + H2O [cytosol] + L-Methionine [extracellular space] → ADP [cytosol] + H+ [cytosol] + L-Methionine [cytosol] + Phosphate [cytosol] | several | - | k141_30_150 or k141_31_144 or k141_42_85 or k141_57_22 or k141_77_50 or k141_80_61 | -
MFUMt8: Na+/fumarate symporter | Fumarate [extracellular space] + Sodium [extracellular space] → Fumarate [cytosol] + Sodium [cytosol] | several | - | k141_53_93 | -
MSO3abc: Methanesulfonate transport via ABC system | ATP [cytosol] + H2O [cytosol] + Methanesulfonate [extracellular space] → ADP [cytosol] + H+ [cytosol] + Methanesulfonate [cytosol] + Phosphate [cytosol] | several | - | k141_78_319 | -
NADHNQR: NADH: quinone oxidoreductas, NQR-type | 4 H+ [cytosol] + Sodium [cytosol] + NADH [cytosol] + Ubiquinone-8 [cytosol] → 3 H+ [periplasm] + Sodium [periplasm] + NAD+ [cytosol] + Ubiquinol-8 [cytosol] | several | - | k141_78_284 and k141_78_285 and k141_78_286 and k141_78_288 | -
NAKt2pp: Potassium/sodium symport system (periplasm) | Potassium [periplasm] + Sodium [periplasm] → Potassium [cytosol] + Sodium [cytosol] | several | - | k141_69_99 | -
Kt1: Potassium transport via uniport (facilitated diffusion) | Potassium [extracellular space] ⇌ Potassium [cytosol] | several | - | k141_20_60 | -
NAKtr | Potassium [cytosol] + Sodium [extracellular space] → Potassium [extracellular space] + Sodium [cytosol] | several | - | k141_69_68 | -
Kabc: Potassium ABC transporter | ATP [cytosol] + H2O [cytosol] + Potassium [extracellular space] → ADP [cytosol] + H+ [cytosol] + Potassium [cytosol] + Phosphate [cytosol] | several | 3.6.3.10, 3.6.3.12 | k141_10_76 or k141_51_16 or k141_51_17 or (k141_51_15 and k141_51_16 and k141_51_17) | -
NAt3_2: Sodium proton antiporter (H:NA is 2) | 2 H+ [extracellular space] + Sodium [cytosol] → 2 H+ [cytosol] + Sodium [extracellular space] | several | - | k141_30_148 or k141_55_89 or (k141_30_148 and k141_65_87) | -
NH4tpp_1: Ammonia ireversible transport (periplasm) | H+ [periplasm] + Ammonium [periplasm] → H+ [cytosol] + Ammonium [cytosol] | several | - | k141_53_100 | -
OCDCEAt2pp: Octadecenoate transport via proton symport | H+ [periplasm] + Octadecenoate (n-C18:1) [periplasm] → H+ [cytosol] + Octadecenoate (n-C18:1) [cytosol] | several | - | - | -
OXAt_1 | Oxalate [extracellular space] ⇌ Oxalate [cytosol] | several | - | - | -
PIMEtr | Pimelate [extracellular space] → Pimelate [cytosol] | several | - | - | -
PIabc: Phosphate transport via ABC system | ATP [cytosol] + H2O [cytosol] + Phosphate [extracellular space] → ADP [cytosol] + H+ [cytosol] + 2 Phosphate [cytosol] | several | 3.6.3.27 | k141_40_46 or k141_40_47 or k141_40_48 or k141_40_49 or k141_69_69 or (k141_40_47 and k141_40_49) or (k141_40_48 and k141_40_49) or (k141_40_46 and k141_40_47 and k141_40_49) or (k141_40_46 and k141_40_48 and k141_40_49) or (k141_40_47 and k141_40_48 and k141_40_49) or (k141_40_46 and k141_40_47 and k141_40_48 and k141_40_49) | -
PIt7: Phosphate transport in/out via three Na+ symporter | 3 Sodium [extracellular space] + Phosphate [extracellular space] → 3 Sodium [cytosol] + Phosphate [cytosol] | several | - | k141_80_87 | -
PPANA: Inorganic diphosphatase (sodium translocation) | H2O [cytosol] + Sodium [cytosol] + Diphosphate [cytosol] → H+ [cytosol] + Sodium [extracellular space] + 2 Phosphate [cytosol] | several | - | k141_49_57 | -
PPAP_Et: Propanoyl phosphate transport (transport mechanism unknown - evidence from biolog data) | Propanoyl phosphate [extracellular space] ⇌ Propanoyl phosphate [cytosol] | several | - | - | -
PPIabc: Diphosphate transport in via ABC system | ATP [cytosol] + H2O [cytosol] + Diphosphate [extracellular space] → ADP [cytosol] + H+ [cytosol] + Phosphate [cytosol] + Diphosphate [cytosol] | several | - | k141_40_46 and k141_40_47 and k141_40_49 | -
PPItex: Diphosphate transporter, | H+ [extracellular space] + Diphosphate [extracellular space] → H+ [cytosol] + Diphosphate [cytosol] | several | - | k141_69_69 | -
PROabc: L-proline transport via ABC system | ATP [cytosol] + H2O [cytosol] + L-Proline [extracellular space] → ADP [cytosol] + H+ [cytosol] + Phosphate [cytosol] + L-Proline [cytosol] | several | - | k141_30_150 or k141_57_22 or k141_80_61 or (k141_42_85 and k141_42_86) or (k141_42_85 and k141_42_86 and k141_42_87) | -
PTRCabc: Putrescine transport via ABC system | ATP [cytosol] + H2O [cytosol] + Putrescine [extracellular space] → ADP [cytosol] + H+ [cytosol] + Phosphate [cytosol] + Putrescine [cytosol] | several | 3.6.3.31 | k141_53_11 or (k141_53_11 and k141_53_12) or (k141_53_11 and k141_53_13) or (k141_53_11 and k141_53_12 and k141_53_13) or (k141_53_11 and k141_53_12 and k141_53_13 and k141_53_14) | -
AGMPTRCtpp: Agmatine/putrescine antiporter (periplasm) | Agmatine [periplasm] + Putrescine [cytosol] ⇌ Agmatine [cytosol] + Putrescine [periplasm] | several | - | - | -
RAFFINt2: Raffinose transport in via proton symport | H+ [extracellular space] + Raffinose [extracellular space] → H+ [cytosol] + Raffinose [cytosol] | several | - | - | -
RIBFLVt2: Riboflavin transport in via proton symport | H+ [extracellular space] + Riboflavin C17H20N4O6 [extracellular space] → H+ [cytosol] + Riboflavin C17H20N4O6 [cytosol] | several | - | k141_56_19 | -
SALCt | Salicylate [extracellular space] ⇌ Salicylate [cytosol] | several | - | - | -
SERGLUGLNtr: Tripeptide transport | ATP [cytosol] + H2O [cytosol] + Serine-glutamine-glycine tripeptide [extracellular space] → ADP [cytosol] + H+ [cytosol] + Phosphate [cytosol] + Serine-glutamine-glycine tripeptide [cytosol] | several | - | k141_53_176 | -
SERabcpp: L-serine transport via ABC system (periplasm) | ATP [cytosol] + H2O [cytosol] + L-Serine [periplasm] → ADP [cytosol] + H+ [cytosol] + Phosphate [cytosol] + L-Serine [cytosol] | several | - | k141_10_136 | -
SKMt2 | H+ [extracellular space] + Shikimate [extracellular space] → H+ [cytosol] + Shikimate [cytosol] | several | - | - | -
SMIA1abc: Siderophore Mediated Iron Acquisition: Staphyloferrin A transport via ABC | ATP [cytosol] + H2O [cytosol] + Iron bound extracellular staphyloferrin B [extracellular space] → ADP [cytosol] + Fe2+ [cytosol] + H+ [cytosol] + Phosphate [cytosol] + Staphyloferrin B [cytosol] | several | - | k141_72_310 | -
STFRNBt | Staphyloferrin B [cytosol] → Staphyloferrin B [extracellular space] | several | - | - | -
SMIA2abc: Siderophore Mediated Iron Acquisition: Staphyloferrin B transport via ABC | ATP [cytosol] + H2O [cytosol] + Iron bound extracellular staphyloferrin A [extracellular space] → ADP [cytosol] + Fe2+ [cytosol] + H+ [cytosol] + Phosphate [cytosol] + Staphyloferrin A [cytosol] | several | - | k141_72_310 and k141_81_14 | -
SMIA1Eabc: Siderophore Mediated Iron Acquisition: Staphyloferrin A export | ATP [cytosol] + H2O [cytosol] + Staphyloferrin A [cytosol] → ADP [cytosol] + H+ [cytosol] + Phosphate [cytosol] + Staphyloferrin A [extracellular space] | several | - | k141_72_310 | -
SO4t2: Sulfate transport in via proton symport | H+ [extracellular space] + Sulfate [extracellular space] → H+ [cytosol] + Sulfate [cytosol] | several | - | k141_44_110 | -
SPMDabc: Spermidine transport via ABC system | ATP [cytosol] + H2O [cytosol] + Spermidine [extracellular space] → ADP [cytosol] + H+ [cytosol] + Phosphate [cytosol] + Spermidine [cytosol] | several | 3.6.3.31 | k141_53_11 or k141_53_13 or (k141_53_11 and k141_53_12) or (k141_53_11 and k141_53_13) or (k141_53_11 and k141_53_12 and k141_53_13) or (k141_53_11 and k141_53_12 and k141_53_13 and k141_53_14) | -
SULabc: Sulfate transport via ABC system | ATP [cytosol] + H2O [cytosol] + Sulfate [extracellular space] → ADP [cytosol] + H+ [cytosol] + Phosphate [cytosol] + Sulfate [cytosol] | several | 3.6.3.25 | k141_44_110 or k141_55_303 or k141_57_22 or k141_72_310 or k141_77_59 | -
St: Sulfur diffusion | Sulfur [extracellular space] ⇌ Sulfur [cytosol] | several | - | none (spontaneous) | -
TARTR_D_Et: D-tartrate transport (transport mechanism unknown - evidence from biolog data) | D-tartrate [extracellular space] ⇌ D-tartrate [cytosol] | several | - | - | -
TAURabc: Taurine transport via ABC system | ATP [cytosol] + H2O [cytosol] + Taurine [extracellular space] → ADP [cytosol] + H+ [cytosol] + Phosphate [cytosol] + Taurine [cytosol] | several | 3.6.3.36 | k141_78_319 | -
THMabc: Thiamine transport via ABC system | ATP [cytosol] + H2O [cytosol] + Thiamin [extracellular space] → ADP [cytosol] + H+ [cytosol] + Phosphate [cytosol] + Thiamin [cytosol] | several | - | k141_91_8 | -
TSULabc: Thiosulfate transport via ABC system | ATP [cytosol] + H2O [cytosol] + Thiosulfate [extracellular space] → ADP [cytosol] + H+ [cytosol] + Phosphate [cytosol] + Thiosulfate [cytosol] | several | 3.6.3.25 | k141_72_310 | -
URATEt_1: Urate permease | H+ [extracellular space] + Urate [extracellular space] → H+ [cytosol] + Urate [cytosol] | several | - | k141_20_70 or k141_53_285 | -
URAt2: Uracil transport in via proton symport | H+ [extracellular space] + Uracil [extracellular space] → H+ [cytosol] + Uracil [cytosol] | several | - | k141_20_70 or k141_53_285 | -
VALabc: L-valine transport via ABC system | ATP [cytosol] + H2O [cytosol] + L-Valine [extracellular space] → ADP [cytosol] + H+ [cytosol] + Phosphate [cytosol] + L-Valine [cytosol] | several | - | k141_30_150 or k141_55_305 or k141_57_22 or k141_80_61 | -
XANt2: Xanthine transport in via proton symport | H+ [extracellular space] + Xanthine [extracellular space] → H+ [cytosol] + Xanthine [cytosol] | several | - | k141_20_70 or k141_53_285 | -
XYL3abc: Xylotriose ABC transport | ATP [cytosol] + H2O [cytosol] + Xylotriose [extracellular space] → ADP [cytosol] + H+ [cytosol] + Phosphate [cytosol] + Xylotriose [cytosol] | several | - | k141_31_6 | -
XYLANabc: Oligo-xylan ABC transport | ATP [cytosol] + H2O [cytosol] + Xylan (4 backbone units, 1 glcur side chain) [extracellular space] → ADP [cytosol] + H+ [cytosol] + Phosphate [cytosol] + Xylan (4 backbone units, 1 glcur side chain) [cytosol] | several | - | k141_31_6 | -
XYLBabc: Xylobiose ABC transport | ATP [cytosol] + H2O [cytosol] + Xylobiose [extracellular space] → ADP [cytosol] + H+ [cytosol] + Phosphate [cytosol] + Xylobiose [cytosol] | several | - | k141_31_6 | -
XYLabc: D-xylose transport via ABC system | ATP [cytosol] + H2O [cytosol] + D-Xylose [extracellular space] → ADP [cytosol] + H+ [cytosol] + Phosphate [cytosol] + D-Xylose [cytosol] | several | - | k141_31_6 or k141_53_158 | -
XYLt2: D-xylose transport in via proton symport | H+ [extracellular space] + D-Xylose [extracellular space] → H+ [cytosol] + D-Xylose [cytosol] | several | - | k141_57_145 or k141_72_111 | -
ZNabc: Zinc transport via ABC system | ATP [cytosol] + H2O [cytosol] + Zinc [extracellular space] → ADP [cytosol] + H+ [cytosol] + Phosphate [cytosol] + Zinc [cytosol] | several | 3.6.3.5 | k141_30_139 or k141_44_24 or k141_80_76 or (k141_44_24 and k141_72_133) | -
r0963: Facilitated diffusion | Folate [extracellular space] → Folate [cytosol] | several | - | k141_56_19 | -
ACTNabc: Acetoin transport via ABC system | R Acetoin [extracellular space] + ATP [cytosol] + H2O [cytosol] → R Acetoin [cytosol] + ADP [cytosol] + H+ [cytosol] + Phosphate [cytosol] | several | - | k141_77_50 or (k141_53_293 and k141_62_78) | -
ACTNabc1: Acetoin efflux  via ABC system | R Acetoin [cytosol] + ATP [cytosol] + H2O [cytosol] → R Acetoin [extracellular space] + ADP [cytosol] + H+ [cytosol] + Phosphate [cytosol] | several | - | k141_53_293 and k141_62_78 | -
COBALTt5: Cobalt (Co+2) transport via diffusion (extracellular to cytoplasm) | Co2+ [cytosol] ⇌ Co2+ [extracellular space] | several | - | k141_49_54 or k141_79_20 | -
COabc: Cobalt transport via ABC system | ATP [cytosol] + Co2+ [extracellular space] + H2O [cytosol] → ADP [cytosol] + Co2+ [cytosol] + H+ [cytosol] + Phosphate [cytosol] | several | - | k141_14_93 or k141_30_139 or k141_56_19 or k141_78_319 | -
Cuabc: Copper transport via ABC system | ATP [cytosol] + Copper [extracellular space] + H2O [cytosol] → ADP [cytosol] + Copper [cytosol] + H+ [cytosol] + Phosphate [cytosol] | several | 3.6.3.4 | k141_78_265 | -
Cut1: Copper export via ATPase | ATP [cytosol] + Copper [cytosol] + H2O [cytosol] → ADP [cytosol] + Copper [extracellular space] + H+ [cytosol] + Phosphate [cytosol] | several | 3.6.3.4 | k141_78_265 | -
LACLt2 | L-Lactate [extracellular space] ⇌ L-Lactate [cytosol] | several | - | k141_31_57 | -
MALt10: Malate HNa lactate antiporter | 2 H+ [extracellular space] + L-Lactate [cytosol] + L-Malate [extracellular space] + Sodium [cytosol] → 2 H+ [cytosol] + L-Lactate [extracellular space] + L-Malate [cytosol] + Sodium [extracellular space] | several | - | k141_65_87 | -
METDabc: D-methionine transport via ABC system | ATP [cytosol] + H2O [cytosol] + D-Methionine [extracellular space] → ADP [cytosol] + H+ [cytosol] + D-Methionine [cytosol] + Phosphate [cytosol] | several | - | k141_31_144 or k141_42_85 or k141_77_50 or (k141_42_86 and k141_55_303) | -
METte: Methionine antiporter | H+ [extracellular space] + D-Methionine [cytosol] → H+ [cytosol] + D-Methionine [extracellular space] | several | - | k141_53_25 | -
MG2abc: Magnesium transport via ABC system | ATP [cytosol] + H2O [cytosol] + Magnesium [extracellular space] → ADP [cytosol] + H+ [cytosol] + Magnesium [cytosol] + Phosphate [cytosol] | several | 3.6.3.2 | k141_49_54 or k141_62_34 | -
MGt5: Magnesium transport in/out via permease (no H+) | Magnesium [cytosol] ⇌ Magnesium [extracellular space] | several | - | k141_20_62 or k141_49_54 or k141_55_116 or k141_79_20 | -
MNabc: Manganese transport via ABC system | ATP [cytosol] + H2O [cytosol] + Manganese [extracellular space] → ADP [cytosol] + H+ [cytosol] + Manganese [cytosol] + Phosphate [cytosol] | several | 3.6.3.35 | k141_44_24 or k141_91_8 or (k141_44_24 and k141_72_133) | -
Mn2t | 2 H+ [extracellular space] + Manganese [cytosol] → 2 H+ [cytosol] + Manganese [extracellular space] | several | - | k141_53_239 | -
MNt2: Manganese transport in via proton symport | H+ [extracellular space] + Manganese [extracellular space] → H+ [cytosol] + Manganese [cytosol] | several | - | k141_53_239 | -
MOBDabc: Molybdate transport via ABC system | ATP [cytosol] + H2O [cytosol] + Molybdate [extracellular space] → ADP [cytosol] + H+ [cytosol] + Molybdate [cytosol] + Phosphate [cytosol] | several | 3.6.3.29 | k141_50_3 or (k141_53_13 and k141_91_81) | -
MOBDabc_rev: T06232b | ATP [cytosol] + H2O [cytosol] + Molybdate [cytosol] → ADP [cytosol] + H+ [cytosol] + Molybdate [extracellular space] + Phosphate [cytosol] | several | 3.6.3.29 | k141_53_13 and k141_91_81 | -
NIabc: Nickel transport via ABC system | ATP [cytosol] + H2O [cytosol] + Nickel [extracellular space] → ADP [cytosol] + H+ [cytosol] + Nickel [cytosol] + Phosphate [cytosol] | several | 3.6.3.24 | k141_80_61 | -
NIt5: Nickel transport in/out via permease(noH+) | Nickel [cytosol] ⇌ Nickel [extracellular space] | several | - | k141_79_20 | -
RIBabc: D-ribose transport via ABC system | ATP [cytosol] + H2O [cytosol] + D-Ribose [extracellular space] → ADP [cytosol] + H+ [cytosol] + Phosphate [cytosol] + D-Ribose [cytosol] | several | 3.6.3.17 | k141_49_63 or k141_53_158 or k141_56_19 | -
RIBabc1: D ribose transport out via ABC system | ATP [cytosol] + H2O [cytosol] + D-Ribose [cytosol] → ADP [cytosol] + H+ [cytosol] + Phosphate [cytosol] + D-Ribose [extracellular space] | several | - | k141_49_63 | -